SR (SysBioChalmers/EnzymeConstrained_humanModels): Vitamin A metabolism
Organism: Homo sapiens
4 reactions and 3 genes.

1. Lecithin Retinol Acyltransferase (11-Cis) (LRAT1), EC 1.14.14.1
   11-cis-retinol + PC-LD pool => 2-lysolecithin pool + retinyl-ester  (cytosol)
   Evidence: PMID 1503811

2. Retinol Dehydrogenase (9-Cis, NADPH) (RDH2a), EC 1.1.1.105
   9-cis-retinol + NADP+ => 9-cis-retinal + H+ + NADPH  (cytosol)
   Genes: RDH11 or RDH13 or RDH14
   Evidence: PMID 12226107, 12372410, 12435598, 1503811, 15258582, 15322982

3. RE1906 (RE1906C), EC 2.5.1.18
   9-cis-retinal + H+ + NADPH + O2 => 4-OH-retinal + H2O + NADP+  (cytosol)
   Evidence: PMID 9647871

4. RE1905 (RE1905C), EC 2.5.1.18
   11-cis-retinal + H+ + NADPH + O2 => 4-OH-9-cis-retinal + H2O + NADP+  (cytosol)
   Evidence: PMID 9647871

Genes: RDH11, RDH13, RDH14